Model Exported from COBRA Toolbox (emilpaulitz/PCM): THF biosynthesis
Organism: an organism or community that the file does not name
10 reactions and 5 genes.

1. Folylpolyglutamate synthase, second glutamate, EC 6.3.2.17
   Adenosine 5-triphosphate + Glutamate + 2 H+, proton + 5,6,7,8-Tetrahydrofolate + 0.446876 prot_standard -> Adenosine 5-diphosphate + Orthophosphate + THF-L-glutamate; Tetrahydropteroyldiglutamate;  (chloroplast)

2. Folylpolyglutamate synthase, second glutamate (reversible), EC 6.3.2.17
   Adenosine 5-diphosphate + Orthophosphate + THF-L-glutamate; Tetrahydropteroyldiglutamate; + 0.446876 prot_standard -> Adenosine 5-triphosphate + Glutamate + 2 H+, proton + 5,6,7,8-Tetrahydrofolate  (chloroplast)

3. Folylpolyglutamate synthase, third glutamate, EC 6.3.2.17
   Adenosine 5-triphosphate + Glutamate + THF-L-glutamate; Tetrahydropteroyldiglutamate; + 0.446876 prot_standard -> Adenosine 5-diphosphate + Orthophosphate + Tetrahydropteroyltri-L-glutamate  (chloroplast)

4. Folylpolyglutamate synthase, third glutamate (reversible), EC 6.3.2.17
   Adenosine 5-diphosphate + Orthophosphate + Tetrahydropteroyltri-L-glutamate + 0.446876 prot_standard -> Adenosine 5-triphosphate + Glutamate + THF-L-glutamate; Tetrahydropteroyldiglutamate;  (chloroplast)

5. chorismate:L-glutamine aminotransferase; 2.6.1.85
   Glutamine + H+, proton + Chorismate + 10.8698 prot_G00586 -> Glutamate + 4-Amino-4-deoxychorismate  (chloroplast)
   Genes: ATKyr_1_2G29550

6. 4-amino-4-deoxychorismate pyruvate-lyase; 4.1.3.38
   4-Amino-4-deoxychorismate + 1.44073 prot_G00589 + 1.3508 prot_G00938 + 0.624061 prot_G01555 -> Pyruvate + H+, proton + 4-Aminobenzoate; p-ABA  (chloroplast)
   Genes: ATKyr_1_2G30290 and ATKyr_1_3G51030 and ATKyr_1_5G56670

7. p-ABA transporter, precursor for THF production
   4-Aminobenzoate; p-ABA [chloroplast] -> 4-Aminobenzoate; p-ABA [cytosol] + THF biosynthesis ex-/import constraint [chloroplast]
   Note: 10.1111/j.1399-3054.2006.00587.x

8. Tr_THF
   5,6,7,8-Tetrahydrofolate [cytosol] + THF biosynthesis ex-/import constraint [chloroplast] -> 5,6,7,8-Tetrahydrofolate [chloroplast]
   Note: 10.1111/j.1399-3054.2006.00587.x

9. Tr_THF (reversible)
   5,6,7,8-Tetrahydrofolate [chloroplast] -> 5,6,7,8-Tetrahydrofolate [cytosol] + THF biosynthesis ex-/import constraint [chloroplast]
   Note: 10.1111/j.1399-3054.2006.00587.x

10. 4-amino-4-deoxychorismate pyruvate-lyase; 4.1.3.38
   4-Amino-4-deoxychorismate + 1.44073 prot_G00589 + 0.624061 prot_G01555 + 1.63162 prot_P32068 -> Pyruvate + H+, proton + 4-Aminobenzoate; p-ABA  (chloroplast)
   Genes: ATKyr_1_2G30290 and ATKyr_1_5G56670 and At5g05730